Phenylalanine metabolism in Finegoldia magna ATCC 29328
Subsystem of 334413.6 (emmamglass/PATHGENN), a genome-scale metabolic model of Finegoldia magna ATCC 29328. It holds 11 reactions and 10 genes.
The model file names no subsystems; reactions are grouped by the subsystem or pathway that their identifiers have in BiGG, VMH, KEGG or MetaCyc, so a group may be only a fragment of its pathway.
Identifiers like eak:EKH55_0168 are KEGG genes, often of other species, which seem to stand in for this genome's matching genes.

- Hippurate + H2O ⇌ Benzoate + Glycine in the cytosol. N-Benzoylglycine amidohydrolase (EC 3.5.1.32), encoded by eak:EKH55_0168.
- L-Glutamate + Phenylpyruvate ⇌ 2-Oxoglutarate + L-Phenylalanine in the cytosol. Phenylalanine Transaminase (EC 2.6.1.1, 2.6.1.5, 2.6.1.57), encoded by fma:FMG_0750.
- (E)-Cinnamate + NADH + O2 + H+ → cis-3-(3-Carboxyethenyl)-3,5-cyclohexadiene-1,2-diol + NAD in the cytosol. trans-Cinnamate,NADH:oxygen oxidoreductase (2,3-hydroxylating) (EC 1.14.12.19), encoded by aqd:D1816_09125.
- Phenylpropanoate + NADH + O2 + H+ → cis-3-(3-carboxyethyl)-3,5-cyclohexadiene-1,2-diol + NAD in the cytosol. 3-phenylpropanoate,NADH:oxygen oxidoreductase (2,3-hydroxylating) (EC 1.14.12.19), encoded by aqd:D1816_09125.
- Caffeoyl-CoA + S-Adenosyl-L-methionine ⇌ Feruloyl-CoA + S-Adenosyl-homocysteine + H+ in the cytosol. Caffeoyl-CoA O-methyltransferase (EC 2.1.1.104), encoded by bce:BC4378.
- 2-Hydroxy-6-ketononatrienedioate + H2O → Oxopent-4-enoate + H+ + Fumarate in the cytosol. 2-hydroxy-6-ketononotrienedioate hydrolase (EC 3.7.1.-, 3.7.1.14), encoded by bmyo:BG05_2581.
- 2-Hydroxy-6-oxonona-2,4-diene-1,9-dioate + H2O → Succinate + H+ + Oxopent-4-enoate in the cytosol. 2-Hydroxy-6-Oxonona-2,4-Diene-1,9-Dioate Succinylhydrolase (EC 3.7.1.-, 3.7.1.14), encoded by bmyo:BG05_2581.
- 2-Phenylacetamide + H2O + H+ ⇌ NH3 + PACT in the cytosol. 2-phenylacetamide amidohydrolase (EC 3.5.1.4), encoded by vei:Veis_0353 or lagg:B0E33_10030.
- PACT + ATP + CoA → Phenylacetyl-CoA + PPi + AMP + 2 H+ in the cytosol. Phenylacetate-Coa Ligase (EC 6.2.1.30), encoded by dba:Dbac_1405 or fma:FMG_0215.
- 2 Chinone + H2O + Phenylacetyl-CoA ⇌ Phenylglyoxylyl-CoA + 2 Quinol in the cytosol. phenylacetyl-CoA:quinone oxidoreductase (EC 1.17.5.1), encoded by tak:Tharo_0099.
- H2O + Phenylglyoxylyl-CoA → Benzoylformate + CoA + H+ in the cytosol. phenylglyoxylyl-CoA hydrolase (EC 3.1.2.25), encoded by tak:Tharo_0099.